L-isoleucine biosynthesis I (from threonine) in Anaerobutyricum hallii DSM 3353
Subsystem of Generated by homology with MetaCyc database (JunGeng/Microbiota-D3), a genome-scale metabolic model of Anaerobutyricum hallii DSM 3353. It holds 4 reactions and 6 genes.

1. 2-iminobutanoate deaminase, EC 3.5.99.10
   2-iminobutanoate + H+ + H2O -> 2-oxobutanoate + ammonium  (system)
   Genes: KDJ91_RS07420 or KDJ91_RS14060

2. (S)-2-aceto-2-hydroxybutanoate synthase;acetohydroxybutanoate synthase;pyruvate:2-oxobutanoate acetaldehydetransferase (decarboxylating), EC 2.2.1.6
   2-oxobutanoate + H+ + pyruvate -> (S)-2-aceto-2-hydroxybutanoate + CO2  (system)
   Genes: ilvB or ilvB or ilvN

3. (R)-2,3-dihydroxy-3-methylpentanoate isomeroreductase;(R)-2,3-dihydroxy-3-methylpentanoate:NADP+ oxidoreductase (isomerizing), EC 1.1.1.86
   (S)-2-aceto-2-hydroxybutanoate + NADPH + H+ -> (R)-2,3-dihydroxy-3-methylpentanoate + NADP+  (system)
   Genes: ilvC

4. 2,3-dihydroxy-3-methylvalerate hydro-lyase;(R)-2,3-dihydroxy-3-methylpentanoate dehydratase;dihydroxy-acid dehydratase, EC 4.2.1.9
   (R)-2,3-dihydroxy-3-methylpentanoate -> (S)-3-methyl-2-oxopentanoate + H2O  (system)
   Genes: ilvD